One subsystem of AGORA2 Staphylococcus aureus subsp aureus 21262, a genome-scale metabolic model of Staphylococcus aureus subsp aureus 21262, version 2.01: 161 reactions and 22 genes (part 2 of 2).

82. isotetradecanoyl-CDPdiacylglycerolsn-glycerol-3-phosphate 3-phosphatidyltransferase, EC 2.7.8.5
   CDP-1,2-diisotetradecanoylglycerol (12-methyl-tridecanoyl, iso-C14) + Glycerol 3-phosphate -> CMP + H+ + Phosphatidylglycerophosphate (12-methyltridecanoyl, iso-C14)  (cytosol)
   Genes: SA21262_RS05175
   MetaNetX MNXR28718

83. isopentadecanoyl-glycerol-3-phosphate O-acyltransferase, EC 2.3.1.15
   Glycerol 3-phosphate + H+ + fa3coa,Iso-C15:0 CoA Isopentadecanoyl-CoA -> 1-isopentadecanoyl-sn-glycerol 3-phosphate (13-methyl-tetradecanoyl, iso-C15) + CoA  (cytosol)
   Genes: SA21262_RS14300 and SA21262_RS04915
   MetaNetX MNXR28665

84. isopentadecanoyl-1-acylglycerol-3-phosphate O-acyltransferase, EC 2.3.1.51
   1-isopentadecanoyl-sn-glycerol 3-phosphate (13-methyl-tetradecanoyl, iso-C15) + fa3coa,Iso-C15:0 CoA Isopentadecanoyl-CoA -> CoA + H+ + 1,2-diisopentadecanoyl-sn-glycerol 3-phosphate (13-methyl-tetradecanoyl, iso-C15)  (cytosol)
   Genes: SA21262_RS11360
   MetaNetX MNXR28674

85. isopentadecanoyl-phosphatidate cytidylyltransferase, EC 2.7.7.41
   CTP + H+ + 1,2-diisopentadecanoyl-sn-glycerol 3-phosphate (13-methyl-tetradecanoyl, iso-C15) -> CDP-1,2-diisopentadecanoylglycerol (13-methyl-tetradecanoyl, iso-C15) + Diphosphate  (cytosol)
   Genes: SA21262_RS05065
   MetaNetX MNXR80504

86. isopentadecanoyl-CDPdiacylglycerolsn-glycerol-3-phosphate 3-phosphatidyltransferase, EC 2.7.8.5
   CDP-1,2-diisopentadecanoylglycerol (13-methyl-tetradecanoyl, iso-C15) + Glycerol 3-phosphate -> CMP + H+ + Phosphatidylglycerophosphate (13-methyltetradecanoyl, iso-C15)  (cytosol)
   Genes: SA21262_RS05175
   MetaNetX MNXR28719

87. isohexadecanoyl-glycerol-3-phosphate O-acyltransferase, EC 2.3.1.15
   Glycerol 3-phosphate + H+ + fa6coa,Iso-C16:0 CoA Isohexadecanoyl-CoA -> 1-isohexadecanoyl-sn-glycerol 3-phosphate (14-methyl-pentadecanoyl, iso-C16) + CoA  (cytosol)
   Genes: SA21262_RS14300 and SA21262_RS04915
   MetaNetX MNXR28667

88. isohexadecanoyl-1-acylglycerol-3-phosphate O-acyltransferase, EC 2.3.1.51
   1-isohexadecanoyl-sn-glycerol 3-phosphate (14-methyl-pentadecanoyl, iso-C16) + fa6coa,Iso-C16:0 CoA Isohexadecanoyl-CoA -> CoA + H+ + 1,2-diisohexadecanoyl-sn-glycerol 3-phosphate (14-methyl-pentadecanoyl, iso-C16)  (cytosol)
   Genes: SA21262_RS11360
   MetaNetX MNXR28676

89. isohexadecanoyl-phosphatidate cytidylyltransferase, EC 2.7.7.41
   CTP + H+ + 1,2-diisohexadecanoyl-sn-glycerol 3-phosphate (14-methyl-pentadecanoyl, iso-C16) -> CDP-1,2-diisohexadecanoylglycerol (14-methyl-pentadecanoyl, iso-C16) + Diphosphate  (cytosol)
   Genes: SA21262_RS05065
   MetaNetX MNXR80506

90. isohexadecanoyl-CDPdiacylglycerolsn-glycerol-3-phosphate 3-phosphatidyltransferase, EC 2.7.8.5
   CDP-1,2-diisohexadecanoylglycerol (14-methyl-pentadecanoyl, iso-C16) + Glycerol 3-phosphate -> CMP + H+ + Phosphatidylglycerophosphate (14-methylpentadecanoyl, iso-C16)  (cytosol)
   Genes: SA21262_RS05175
   MetaNetX MNXR28721

91. isoheptadecanoyl-glycerol-3-phosphate O-acyltransferase, EC 2.3.1.15
   Glycerol 3-phosphate + fa11coa, Iso-C17:0 CoA Isoheptadecanoyl-CoA -> 1-isoheptadecanoyl-sn-glycerol 3-phosphate (15-methyl-hexadecanoyl, iso-C17) + CoA  (cytosol)
   Genes: SA21262_RS14300 and SA21262_RS04915
   MetaNetX MNXR28662

92. isoheptadecanoyl-1-acylglycerol-3-phosphate O-acyltransferase, EC 2.3.1.51
   1-isoheptadecanoyl-sn-glycerol 3-phosphate (15-methyl-hexadecanoyl, iso-C17) + fa11coa, Iso-C17:0 CoA Isoheptadecanoyl-CoA -> CoA + 1,2-diisoheptadecanoyl-sn-glycerol 3-phosphate (15-methyl-hexadecanoyl, iso-C17)  (cytosol)
   Genes: SA21262_RS11360
   MetaNetX MNXR28672

93. isoheptadecanoyl-phosphatidate cytidylyltransferase, EC 2.7.7.41
   CTP + H+ + 1,2-diisoheptadecanoyl-sn-glycerol 3-phosphate (15-methyl-hexadecanoyl, iso-C17) -> CDP-1,2-diisoheptadecanoylglycerol (15-methyl-hexadecanoyl, iso-C17) + Diphosphate  (cytosol)
   Genes: SA21262_RS05065
   MetaNetX MNXR80501

94. isoheptadecanoyl-CDPdiacylglycerolsn-glycerol-3-phosphate 3-phosphatidyltransferase, EC 2.7.8.5
   CDP-1,2-diisoheptadecanoylglycerol (15-methyl-hexadecanoyl, iso-C17) + Glycerol 3-phosphate -> CMP + H+ + Phosphatidylglycerophosphate (15-methyl-hexadecanoyl, iso-C17)  (cytosol)
   Genes: SA21262_RS05175
   MetaNetX MNXR28716

95. isoheptadecanoyl-Phosphatidylglycerophosphate phosphohydrolase, EC 3.1.3.27
   H2O + Phosphatidylglycerophosphate (15-methyl-hexadecanoyl, iso-C17) -> Phosphatidylglycerol (15-methyl-hexadecanoyl, iso-C17) + phosphate  (cytosol)
   MetaNetX MNXR28722

96. isoheptadecanoyl-CDPdiacylglycerol-serine O-phosphatidyltransferase, EC 2.7.8.8
   CDP-1,2-diisoheptadecanoylglycerol (15-methyl-hexadecanoyl, iso-C17) + L-serine -> CMP + H+ + Phosphatidylserine (15-methyl-hexadecanoyl, iso-C17)  (cytosol)
   MetaNetX MNXR28683

97. isoheptadecanoyl-phosphatidylserine decarboxylase, EC 4.1.1.65
   H+ + Phosphatidylserine (15-methyl-hexadecanoyl, iso-C17) -> CO2 + Phosphatidylethanolamine (15-methyl-hexadecanoyl, iso-C17)  (cytosol)
   MetaNetX MNXR28689

98. isoheptadecanoyl-phosphatidic acid phosphatase, EC 3.1.3.4
   H2O + 1,2-diisoheptadecanoyl-sn-glycerol 3-phosphate (15-methyl-hexadecanoyl, iso-C17) -> 1,2-Diisoheptadecanoyl-sn-glycerol + phosphate  (cytosol)
   MetaNetX MNXR28695

99. isoheptadecanoyl-Diacylglycerol kinase, EC 2.7.1.107
   1,2-Diisoheptadecanoyl-sn-glycerol + ATP -> ADP + H+ + 1,2-diisoheptadecanoyl-sn-glycerol 3-phosphate (15-methyl-hexadecanoyl, iso-C17)  (cytosol)
   Genes: SA21262_RS10640
   MetaNetX MNXR28710

100. glycerol-3-phosphate cytidylyltransferase, EC 2.7.7.39
   CTP + Glycerol 3-phosphate + H+ -> CDPglycerol + Diphosphate  (cytosol)
   Genes: SA21262_RS16900
   MetaNetX MNXR99874

101. Glycerol-3-Phosphate Dehydrogenase (NAD), EC 1.1.1.94
   Glycerol 3-phosphate + NAD+ <-> Dihydroxyacetone phosphate + H+ + NADH  (cytosol)
   Genes: SA21262_RS09880
   MetaNetX MNXR2438

102. Alkaline Phosphatase, EC 3.1.3.1
   Dihydroxyacetone phosphate + H2O -> glycerone + phosphate  (cytosol)
   Genes: SA21262_RS13235
   MetaNetX MNXR662

103. glycerol-3-phosphate dehydrogenase (NADP), EC 1.1.1.94
   Glycerol 3-phosphate + NADP+ -> Dihydroxyacetone phosphate + H+ + NADPH  (cytosol)
   Genes: SA21262_RS09880
   Rhea 11099; KEGG R00844; MetaNetX MNXR99877

104. glycerol-3-phosphate dehydrogenase (ubiquinone-8), EC 1.1.99.5
   Glycerol 3-phosphate + Ubiquinone-8 -> Dihydroxyacetone phosphate + Ubiquinol-8  (cytosol)
   Genes: SA21262_RS14605
   MetaNetX MNXR69074

105. glycerol-3-phosphate dehydrogenase (menaquinone-8), EC 1.1.99.5
   Glycerol 3-phosphate + Menaquinone 8 -> Dihydroxyacetone phosphate + Menaquinol 8  (cytosol)
   Genes: SA21262_RS14605
   MetaNetX MNXR26706

106. glycerol-3-phosphate dehydrogenase (demethylmenaquinone-8), EC 1.1.99.5
   2-Demethylmenaquinone 8 + Glycerol 3-phosphate -> 2-Demethylmenaquinol 8 + Dihydroxyacetone phosphate  (cytosol)
   Genes: SA21262_RS14605
   MetaNetX MNXR69075

107. glycerol 3 phosphate dehydrogenase FAD irreversible
   FAD + Glycerol 3-phosphate -> Dihydroxyacetone phosphate + FADH2  (cytosol)
   Genes: SA21262_RS14605

108. Phosphatidylserine syntase (n-C18:0), EC 2.7.8.8
   CDP-1,2-dioctadecanoylglycerol + L-serine -> CMP + H+ + phosphatidylserine (dioctadecanoyl, n-C18:0)  (cytosol)
   MetaNetX MNXR69817

109. Phosphatidylserine decarboxylase (n-C18:0), EC 4.1.1.65
   H+ + phosphatidylserine (dioctadecanoyl, n-C18:0) -> CO2 + phosphatidylethanolamine (dioctadecanoyl, n-C18:0)  (cytosol)
   MetaNetX MNXR69806

110. anteisopentadecanoyl-UDP-glucosyltransferase (monoglucosyl)
   1,2-Dianteisopentadecanoyl-sn-glycerol + UDPglucose <-> H+ + Monoglucosyl-1,2 dianteisopentadecanoylglycerol + UDP  (cytosol)
   Genes: SA21262_RS13180
   MetaNetX MNXR80532

111. anteisopentadecanoyl-UDP-glucosyltransferase (diglucosyl)
   Monoglucosyl-1,2 dianteisopentadecanoylglycerol + UDPglucose <-> Diglucosyl-1,2 dianteisopentadecanoylglycerol + H+ + UDP  (cytosol)
   Genes: SA21262_RS13180
   MetaNetX MNXR80523

112. apolipoprotein N acyl transferase, EC 2.3.1.-
   Acetyl-CoA + H2O + 2,3,4,5-Tetrahydrodipicolinate <-> N Acetyl L 2 amino 6 oxopimelate + CoA  (cytosol)
   Genes: 904745.3.1724.peg
   MetaNetX MNXR7835

113. 6-carboxyhexanoate-CoA ligase, EC 6.2.1.14
   ATP + CoA + Pimelate -> AMP + Pimeloyl-CoA + Diphosphate  (cytosol)
   MetaNetX MNXR1141

114. diacylglycerol kinase (n-C12:0), EC 2.7.1.107
   1,2-Diacyl-sn-glycerol (didodecanoyl, n-C12:0) + ATP -> ADP + H+ + 1,2-didodecanoyl-sn-glycerol 3-phosphate  (cytosol)
   Genes: SA21262_RS10640
   MetaNetX MNXR94179

115. diacylglycerol kinase (n-C14:0), EC 2.7.1.107
   1,2-Diacyl-sn-glycerol (ditetradecanoyl, n-C14:0) + ATP -> ADP + H+ + 1,2-ditetradecanoyl-sn-glycerol 3-phosphate  (cytosol)
   Genes: SA21262_RS10640
   MetaNetX MNXR94180

116. diacylglycerol kinase (n-C14:1), EC 2.7.1.107
   1,2-Diacyl-sn-glycerol (ditetradec-7-enoyl, n-C14:1) + ATP -> ADP + H+ + 1,2-ditetradec-7-enoyl-sn-glycerol 3-phosphate  (cytosol)
   Genes: SA21262_RS10640
   MetaNetX MNXR94181

117. diacylglycerol kinase (n-C16:0), EC 2.7.1.107
   1,2-Diacyl-sn-glycerol (dihexadecanoyl, n-C16:0) + ATP -> ADP + H+ + 1,2-dihexadecanoyl-sn-glycerol 3-phosphate  (cytosol)
   Genes: SA21262_RS10640
   MetaNetX MNXR82117

118. diacylglycerol kinase (n-C16:1), EC 2.7.1.107
   1,2-Diacyl-sn-glycerol (dihexadec-9-enoyl, n-C16:1) + ATP -> ADP + H+ + 1,2-dihexadec-9-enoyl-sn-glycerol 3-phosphate  (cytosol)
   Genes: SA21262_RS10640
   MetaNetX MNXR94182

119. diacylglycerol kinase (n-C18:1), EC 2.7.1.107
   1,2-Diacyl-sn-glycerol (dioctadec-11-enoyl, n-C18:1) + ATP -> ADP + H+ + 1,2-dioctadec-11-enoyl-sn-glycerol 3-phosphate  (cytosol)
   Genes: SA21262_RS10640
   MetaNetX MNXR94184

120. Glycerophosphodiester Phosphodiesterase (Glycerophosphocholine), EC 3.1.4.2, 3.1.4.46
   sn-Glycero-3-phosphocholine + H2O -> Choline + Glycerol 3-phosphate + H+  (cytosol)
   Genes: (SA21262_RS11330 or SA21262_RS13790) or (SA21262_RS08475 or SA21262_RS15045)
   Rhea 16064; KEGG R01030; MetaNetX MNXR100410

121. anteisopentadecanoyl-Diacylglycerol kinase, EC 2.7.1.107
   1,2-Dianteisopentadecanoyl-sn-glycerol + ATP -> ADP + H+ + 1,2-dianteisopentadecanoyl-sn-glycerol 3-phosphate (12-methyl-tetradecanoyl, anteiso-C15)  (cytosol)
   Genes: SA21262_RS10640
   MetaNetX MNXR28714

122. isohexadecanoyl-Diacylglycerol kinase, EC 2.7.1.107
   1,2-Diisohexadecanoyl-sn-glycerol + ATP -> ADP + H+ + 1,2-diisohexadecanoyl-sn-glycerol 3-phosphate (14-methyl-pentadecanoyl, iso-C16)  (cytosol)
   Genes: SA21262_RS10640
   MetaNetX MNXR28715

123. isopentadecanoyl-Diacylglycerol kinase, EC 2.7.1.107
   1,2-Diisopentadecanoyl-sn-glycerol + ATP -> ADP + H+ + 1,2-diisopentadecanoyl-sn-glycerol 3-phosphate (13-methyl-tetradecanoyl, iso-C15)  (cytosol)
   Genes: SA21262_RS10640
   MetaNetX MNXR28713

124. isotetradecanoyl-Diacylglycerol kinase, EC 2.7.1.107
   1,2-Diisotetradecanoyl-sn-glycerol + ATP -> ADP + H+ + 1,2-diisotetradecanoyl-sn-glycerol 3-phosphate (12-methyl-tridecanoyl, iso-C14)  (cytosol)
   Genes: SA21262_RS10640
   MetaNetX MNXR28712

125. Lysophospholipase L1 (2-acylglycerophosphoethanolamine, n-C12:0), EC 3.1.1.5
   1-Acyl-sn-glycero-3-phosphoethanolamine (n-C12:0) + H2O -> laurate + sn-Glycero-3-phosphoethanolamine + H+  (cytosol)
   Genes: SA21262_RS14600 or SA21262_RS11540
   MetaNetX MNXR94194

126. Glycerophosphodiester phosphodiesterase (Glycerophosphoethanolamine), EC 3.1.4.46
   sn-Glycero-3-phosphoethanolamine + H2O -> Ethanolamine + Glycerol 3-phosphate + H+  (cytosol)
   Genes: (SA21262_RS11330 or SA21262_RS13790) or (SA21262_RS08475 or SA21262_RS15045)
   MetaNetX MNXR2803

127. Lysophospholipase L1 (2-acylglycerophosphoethanolamine, n-C14:0), EC 3.1.1.5
   1-Acyl-sn-glycero-3-phosphoethanolamine (n-C14:0) + H2O -> sn-Glycero-3-phosphoethanolamine + H+ + tetradecanoate (n-C14:0)  (cytosol)
   Genes: SA21262_RS11540 or SA21262_RS14600
   MetaNetX MNXR3277

128. Lysophospholipase L1 (2-acylglycerophosphoethanolamine, n-C14:1), EC 3.1.1.5
   1-Acyl-sn-glycero-3-phosphoethanolamine (n-C14:1) + H2O -> sn-Glycero-3-phosphoethanolamine + H+ + tetradecenoate (n-C14:1)  (cytosol)
   Genes: SA21262_RS14600 or SA21262_RS11540
   MetaNetX MNXR94195

129. Lysophospholipase L1 (2-acylglycerophosphoethanolamine, n-C16:0), EC 3.1.1.5
   1-Acyl-sn-glycero-3-phosphoethanolamine (n-C16:0) + H2O -> sn-Glycero-3-phosphoethanolamine + H+ + Hexadecanoate (n-C16:0)  (cytosol)
   Genes: SA21262_RS14600 or SA21262_RS11540
   MetaNetX MNXR3279

130. Lysophospholipase L1 (2-acylglycerophosphoethanolamine, n-C16:1), EC 3.1.1.5
   1-Acyl-sn-glycero-3-phosphoethanolamine (n-C16:1) + H2O -> sn-Glycero-3-phosphoethanolamine + H+ + Hexadecenoate (n-C16:1)  (cytosol)
   Genes: SA21262_RS11540 or SA21262_RS14600
   MetaNetX MNXR94196

131. Lysophospholipase L1 (2-acylglycerophosphoethanolamine, n-C18:0), EC 3.1.1.5
   1-Acyl-sn-glycero-3-phosphoethanolamine (n-C18:0) + H2O -> sn-Glycero-3-phosphoethanolamine + H+ + octadecanoate (n-C18:0)  (cytosol)
   Genes: SA21262_RS11540 or SA21262_RS14600
   MetaNetX MNXR80382

132. Lysophospholipase L1 (2-acylglycerophosphoethanolamine, n-C18:1), EC 3.1.1.5
   1-Acyl-sn-glycero-3-phosphoethanolamine (n-C18:1) + H2O -> sn-Glycero-3-phosphoethanolamine + H+ + octadecenoate (n-C18:1)  (cytosol)
   Genes: SA21262_RS14600 or SA21262_RS11540
   MetaNetX MNXR80383

133. Lysophospholipase L1 (2-acylglycerophosphoglycerol, n-C12:0), EC 3.1.1.5
   1-Acyl-sn-glycero-3-phosphoglycerol (n-C12:0) + H2O -> laurate + Glycerophosphoglycerol + H+  (cytosol)
   Genes: SA21262_RS11540 or SA21262_RS14600
   MetaNetX MNXR94197

134. Glycerophosphodiester phosphodiesterase (Glycerophosphoglycerol), EC 3.1.4.46
   Glycerophosphoglycerol + H2O -> Glycerol 3-phosphate + Glycerol + H+  (cytosol)
   Genes: (SA21262_RS13790 or SA21262_RS11330) or (SA21262_RS15045 or SA21262_RS08475)
   MetaNetX MNXR69183

135. Lysophospholipase L1 (2-acylglycerophosphoglycerol, n-C14:0), EC 3.1.1.5
   1-Acyl-sn-glycero-3-phosphoglycerol (n-C14:0) + H2O -> Glycerophosphoglycerol + H+ + tetradecanoate (n-C14:0)  (cytosol)
   Genes: SA21262_RS11540 or SA21262_RS14600
   MetaNetX MNXR94198

136. Lysophospholipase L1 (2-acylglycerophosphoglycerol, n-C14:1), EC 3.1.1.5
   1-Acyl-sn-glycero-3-phosphoglycerol (n-C14:1) + H2O -> Glycerophosphoglycerol + H+ + tetradecenoate (n-C14:1)  (cytosol)
   Genes: SA21262_RS14600 or SA21262_RS11540
   MetaNetX MNXR94199

137. Lysophospholipase L1 (2-acylglycerophosphoglycerol, n-C16:0), EC 3.1.1.5
   1-Acyl-sn-glycero-3-phosphoglycerol (n-C16:0) + H2O -> Glycerophosphoglycerol + H+ + Hexadecanoate (n-C16:0)  (cytosol)
   Genes: SA21262_RS14600 or SA21262_RS11540
   MetaNetX MNXR94200

138. Lysophospholipase L1 (2-acylglycerophosphoglycerol, n-C16:1), EC 3.1.1.5
   1-Acyl-sn-glycero-3-phosphoglycerol (n-C16:1) + H2O -> Glycerophosphoglycerol + H+ + Hexadecenoate (n-C16:1)  (cytosol)
   Genes: SA21262_RS14600 or SA21262_RS11540
   MetaNetX MNXR94201

139. Lysophospholipase L1 (2-acylglycerophosphoglycerol, n-C18:0), EC 3.1.1.5
   1-Acyl-sn-glycero-3-phosphoglycerol (n-C18:0) + H2O -> Glycerophosphoglycerol + H+ + octadecanoate (n-C18:0)  (cytosol)
   Genes: SA21262_RS11540 or SA21262_RS14600
   MetaNetX MNXR94202

140. Lysophospholipase L1 (2-acylglycerophosphoglycerol, n-C18:1), EC 3.1.1.5
   1-Acyl-sn-glycero-3-phosphoglycerol (n-C18:1) + H2O -> Glycerophosphoglycerol + H+ + octadecenoate (n-C18:1)  (cytosol)
   Genes: SA21262_RS14600 or SA21262_RS11540
   MetaNetX MNXR69346

141. Lysophospholipase L2 (2-acylglycerophosphotidate, n-C12:0), EC 3.1.1.5
   2-dodecanoyl-sn-glycerol 3-phosphate + H2O -> laurate + Glycerol 3-phosphate + 2 H+  (cytosol)
   Genes: SA21262_RS11540 or SA21262_RS14600
   MetaNetX MNXR69347

142. Lysophospholipase L2 (2-acylglycerophosphotidate, n-C14:0), EC 3.1.1.5
   2-tetradecanoyl-sn-glycerol 3-phosphate + H2O -> Glycerol 3-phosphate + 2 H+ + tetradecanoate (n-C14:0)  (cytosol)
   Genes: SA21262_RS14600 or SA21262_RS11540
   MetaNetX MNXR69348

143. Lysophospholipase L2 (2-acylglycerophosphotidate, n-C14:1), EC 3.1.1.5
   2-tetradec-7-enoyl-sn-glycerol 3-phosphate + H2O -> Glycerol 3-phosphate + 2 H+ + tetradecenoate (n-C14:1)  (cytosol)
   Genes: SA21262_RS14600 or SA21262_RS11540
   MetaNetX MNXR69349

144. Lysophospholipase L2 (2-acylglycerophosphotidate, n-C16:0), EC 3.1.1.5
   2-hexadecanoyl-sn-glycerol 3-phosphate + H2O -> Glycerol 3-phosphate + 2 H+ + Hexadecanoate (n-C16:0)  (cytosol)
   Genes: SA21262_RS14600 or SA21262_RS11540
   MetaNetX MNXR83224

145. Lysophospholipase L2 (2-acylglycerophosphotidate, n-C16:1), EC 3.1.1.5
   2-hexadec-9-enoyl-sn-glycerol 3-phosphate + H2O -> Glycerol 3-phosphate + 2 H+ + Hexadecenoate (n-C16:1)  (cytosol)
   Genes: SA21262_RS11540 or SA21262_RS14600
   MetaNetX MNXR80385

146. Lysophospholipase L2 (2-acylglycerophosphotidate, n-C18:0), EC 3.1.1.5
   2-octadecanoyl-sn-glycerol 3-phosphate + H2O -> Glycerol 3-phosphate + 2 H+ + octadecanoate (n-C18:0)  (cytosol)
   Genes: SA21262_RS11540 or SA21262_RS14600
   MetaNetX MNXR83225

147. Lysophospholipase L2 (2-acylglycerophosphotidate, n-C18:1), EC 3.1.1.5
   2-octadec-11-enoyl-sn-glycerol 3-phosphate + H2O -> Glycerol 3-phosphate + 2 H+ + octadecenoate (n-C18:1)  (cytosol)
   Genes: SA21262_RS14600 or SA21262_RS11540
   MetaNetX MNXR69352

148. Lysophospholipase L2 (2-acylglycerophosphoethanolamine, n-C12:0), EC 3.1.1.5
   2-Acyl-sn-glycero-3-phosphoethanolamine (n-C12:0) + H2O -> laurate + sn-Glycero-3-phosphoethanolamine + H+  (cytosol)
   Genes: SA21262_RS11540 or SA21262_RS14600
   MetaNetX MNXR94217

149. Lysophospholipase L2 (2-acylglycerophosphoethanolamine, n-C14:0), EC 3.1.1.5
   2-Acyl-sn-glycero-3-phosphoethanolamine (n-C14:0) + H2O -> sn-Glycero-3-phosphoethanolamine + H+ + tetradecanoate (n-C14:0)  (cytosol)
   Genes: SA21262_RS14600 or SA21262_RS11540
   MetaNetX MNXR3312

150. Lysophospholipase L2 (2-acylglycerophosphoethanolamine, n-C14:1), EC 3.1.1.5
   2-Acyl-sn-glycero-3-phosphoethanolamine (n-C14:1) + H2O -> sn-Glycero-3-phosphoethanolamine + H+ + tetradecenoate (n-C14:1)  (cytosol)
   Genes: SA21262_RS14600 or SA21262_RS11540
   MetaNetX MNXR94218

151. Lysophospholipase L2 (2-acylglycerophosphoethanolamine, n-C16:0), EC 3.1.1.5
   2-Acyl-sn-glycero-3-phosphoethanolamine (n-C16:0) + H2O -> sn-Glycero-3-phosphoethanolamine + H+ + Hexadecanoate (n-C16:0)  (cytosol)
   Genes: SA21262_RS11540 or SA21262_RS14600
   MetaNetX MNXR69370

152. Lysophospholipase L2 (2-acylglycerophosphoethanolamine, n-C16:1), EC 3.1.1.5
   2-Acyl-sn-glycero-3-phosphoethanolamine (n-C16:1) + H2O -> sn-Glycero-3-phosphoethanolamine + H+ + Hexadecenoate (n-C16:1)  (cytosol)
   Genes: SA21262_RS11540 or SA21262_RS14600
   MetaNetX MNXR94219

153. Lysophospholipase L2 (2-acylglycerophosphoethanolamine, n-C18:0), EC 3.1.1.5
   2-Acyl-sn-glycero-3-phosphoethanolamine (n-C18:0) + H2O -> sn-Glycero-3-phosphoethanolamine + H+ + octadecanoate (n-C18:0)  (cytosol)
   Genes: SA21262_RS14600 or SA21262_RS11540
   MetaNetX MNXR69371

154. Lysophospholipase L2 (2-acylglycerophosphoethanolamine, n-C18:1), EC 3.1.1.5
   2-Acyl-sn-glycero-3-phosphoethanolamine (n-C18:1) + H2O -> sn-Glycero-3-phosphoethanolamine + H+ + octadecenoate (n-C18:1)  (cytosol)
   Genes: SA21262_RS11540 or SA21262_RS14600
   MetaNetX MNXR94220

155. Lysophospholipase L2 (2-acylglycerophosphoglycerol, n-C12:0), EC 3.1.1.5
   2-Acyl-sn-glycero-3-phosphoglycerol (n-C12:0) + H2O -> laurate + Glycerophosphoglycerol + H+  (cytosol)
   Genes: SA21262_RS11540 or SA21262_RS14600
   MetaNetX MNXR94221

156. Lysophospholipase L2 (2-acylglycerophosphoglycerol, n-C14:0), EC 3.1.1.5
   2-Acyl-sn-glycero-3-phosphoglycerol (n-C14:0) + H2O -> Glycerophosphoglycerol + H+ + tetradecanoate (n-C14:0)  (cytosol)
   Genes: SA21262_RS11540 or SA21262_RS14600
   MetaNetX MNXR94222

157. Lysophospholipase L2 (2-acylglycerophosphoglycerol, n-C14:1), EC 3.1.1.5
   2-Acyl-sn-glycero-3-phosphoglycerol (n-C14:1) + H2O -> Glycerophosphoglycerol + H+ + tetradecenoate (n-C14:1)  (cytosol)
   Genes: SA21262_RS14600 or SA21262_RS11540
   MetaNetX MNXR94223

158. Lysophospholipase L2 (2-acylglycerophosphoglycerol, n-C16:0), EC 3.1.1.5
   2-Acyl-sn-glycero-3-phosphoglycerol (n-C16:0) + H2O -> Glycerophosphoglycerol + H+ + Hexadecanoate (n-C16:0)  (cytosol)
   Genes: SA21262_RS14600 or SA21262_RS11540
   MetaNetX MNXR94224

159. Lysophospholipase L2 (2-acylglycerophosphoglycerol, n-C16:1), EC 3.1.1.5
   2-Acyl-sn-glycero-3-phosphoglycerol (n-C16:1) + H2O -> Glycerophosphoglycerol + H+ + Hexadecenoate (n-C16:1)  (cytosol)
   Genes: SA21262_RS14600 or SA21262_RS11540
   MetaNetX MNXR94225

160. Lysophospholipase L2 (2-acylglycerophosphoglycerol, n-C18:0), EC 3.1.1.5
   2-Acyl-sn-glycero-3-phosphoglycerol (n-C18:0) + H2O -> Glycerophosphoglycerol + H+ + octadecanoate (n-C18:0)  (cytosol)
   Genes: SA21262_RS11540 or SA21262_RS14600
   MetaNetX MNXR94226

161. Lysophospholipase L2 (2-acylglycerophosphoglycerol, n-C18:1), EC 3.1.1.5
   2-Acyl-sn-glycero-3-phosphoglycerol (n-C18:1) + H2O -> Glycerophosphoglycerol + H+ + octadecenoate (n-C18:1)  (cytosol)
   Genes: SA21262_RS11540 or SA21262_RS14600
   MetaNetX MNXR94227

Subsystem: Glycerophospholipid metabolism